Glycolysis / Gluconeogenesis in Ligilactobacillus salivarius
Subsystem of Lactobacillus salivarius strain AH43324 (Tjmoutinho/Lactobacillus), a genome-scale metabolic model of Ligilactobacillus salivarius. It holds 22 reactions and 31 genes.
The model file names no subsystems; reactions are grouped by the subsystem or pathway that their identifiers have in BiGG, VMH, KEGG or MetaCyc, so a group may be only a fragment of its pathway.

reaction | equation | compartment | EC | gene rule | PMID
rxn00247_c: ATP:oxaloacetate carboxy-lyase (transphosphorylating;phosphoenolpyruvate-forming) | ATP + Oxaloacetate => ADP + CO2 + Phosphoenolpyruvate | cytosol | 4.1.1.49 | 1624__SBML_DOTFSBML_DOT__peg_._251 | -
rxn00519_c: ITP:oxaloacetate carboxy-lyase (adding ITP; phosphoenolpyruvate-forming) | Oxaloacetate + ITP <=> CO2 + Phosphoenolpyruvate + IDP | cytosol | 4.1.1.32 | 1624__SBML_DOTFSBML_DOT__peg_._520 | -
rxn00148_c: ATP:pyruvate 2-O-phosphotransferase | ATP + Pyruvate <=> ADP + Phosphoenolpyruvate + H+ | cytosol | 2.7.1.40 | 1624__SBML_DOTFSBML_DOT__peg_._785 | -
rxn00459_c: 2-phospho-D-glycerate hydro-lyase (phosphoenolpyruvate-forming) | 2-Phospho-D-glycerate <=> H2O + Phosphoenolpyruvate | cytosol | 4.2.1.11 | 1624__SBML_DOTFSBML_DOT__peg_._1109 | -
rxn03482_c: Salicin 6-phosphate glucohydrolase | H2O + Salicin-6P => beta-D-Glucose 6-phosphate + Saligenin | cytosol | 3.2.1.86 | 1624__SBML_DOTFSBML_DOT__peg_._1993 or 1624__SBML_DOTFSBML_DOT__peg_._1993 | -
rxn02380_c: beta-D-Glucose 6-phosphate ketol-isomerase | beta-D-Glucose 6-phosphate <=> D-fructose-6-phosphate | cytosol | 5.3.1.9 | 1624__SBML_DOTFSBML_DOT__peg_._311 | -
rxn01169_c: ATP:beta-D-glucose 6-phosphotransferase | ATP + beta-D-Glucose <=> ADP + H+ + beta-D-Glucose 6-phosphate | cytosol | 2.7.1.1, 2.7.1.2 | 1624__SBML_DOTFSBML_DOT__peg_._414 | -
rxn01977_c: alpha-D-Glucose 6-phosphate ketol-isomerase | D-glucose-6-phosphate <=> beta-D-Glucose 6-phosphate | cytosol | 5.1.3.15, 5.3.1.9 | 1624__SBML_DOTFSBML_DOT__peg_._311 | -
rxn00781_c: D-Glyceraldehyde-3-phosphate:NAD+ oxidoreductase(phosphorylating) | NAD + Phosphate + Glyceraldehyde3-phosphate <=> NADH + H+ + 1,3-Bisphospho-D-glycerate | cytosol | 1.2.1.12, 1.2.1.59 | 1624__SBML_DOTFSBML_DOT__peg_._1112 | -
rxn01100_c: ATP:3-phospho-D-glycerate 1-phosphotransferase | ATP + 3-Phosphoglycerate <=> ADP + 1,3-Bisphospho-D-glycerate | cytosol | 2.7.2.3 | 1624__SBML_DOTFSBML_DOT__peg_._1111 | -
rxn01216_c: 3-phospho-D-glycerate 1,2-phosphomutase | H+ + 1,3-Bisphospho-D-glycerate <=> DPG | cytosol | 5.4.2.1, 5.4.2.4 | 1624__SBML_DOTFSBML_DOT__peg_._1122 | -
rxn00305_c: GTP:oxaloacetate carboxy-lyase (adding GTP;phosphoenolpyruvate-forming) | Oxaloacetate + GTP => CO2 + GDP + Phosphoenolpyruvate | cytosol | 4.1.1.32 | 1624__SBML_DOTFSBML_DOT__peg_._520 | -
rxn00499_c: (S)-Lactate:NAD+ oxidoreductase | NAD + L-Lactate <=> NADH + Pyruvate + H+ | cytosol | 1.1.1.27 | (1624__SBML_DOTFSBML_DOT__peg_._1303 or 1624__SBML_DOTFSBML_DOT__peg_._1600 or 1624__SBML_DOTFSBML_DOT__peg_._559) or (1624__SBML_DOTFSBML_DOT__peg_._1303 or 1624__SBML_DOTFSBML_DOT__peg_._1600 or 1624__SBML_DOTFSBML_DOT__peg_._559) | -
rxn00011_c: pyruvate:thiamin diphosphate acetaldehydetransferase (decarboxylating) | Pyruvate + TPP + H+ => CO2 + 2-Hydroxyethyl-ThPP | cytosol | 1.2.4.1, 2.2.1.6, 4.1.1.1 | 1624__SBML_DOTFSBML_DOT__peg_._41 or (1624__SBML_DOTFSBML_DOT__peg_._2261 and 1624__SBML_DOTFSBML_DOT__peg_._2262) | -
rxn02342_c: 2-(alpha-Hydroxyethyl)thiamine diphosphate:lipoamide | Lipoamide + 2-Hydroxyethyl-ThPP <=> TPP + S-Acetyldihydrolipoamide | cytosol | 1.2.4.1 | 1624__SBML_DOTFSBML_DOT__peg_._2261 and 1624__SBML_DOTFSBML_DOT__peg_._2262 | -
rxn01871_c: acetyl-CoA:enzyme N6-(dihydrolipoyl)lysine S-acetyltransferase | Acetyl-CoA + Dihydrolipoamide <=> CoA + S-Acetyldihydrolipoamide | cytosol | 2.3.1.12 | 1624__SBML_DOTFSBML_DOT__peg_._2263 | -
rxn00747_c: D-glyceraldehyde-3-phosphate aldose-ketose-isomerase | Glyceraldehyde3-phosphate <=> Glycerone-phosphate | cytosol | 5.3.1.1 | 1624__SBML_DOTFSBML_DOT__peg_._1110 | -
rxn03481_c: Arbutin 6-phosphate glucohydrolase | H2O + Arbutin-6P => Quinol + beta-D-Glucose 6-phosphate | cytosol | 3.2.1.86 | 1624__SBML_DOTFSBML_DOT__peg_._1993 or 1624__SBML_DOTFSBML_DOT__peg_._1993 | -
rxn01106_c: 2-Phospho-D-glycerate 2,3-phosphomutase | 2-Phospho-D-glycerate <=> 3-Phosphoglycerate | cytosol | 5.4.2.1, 5.4.2.11, 5.4.2.12 | 1624__SBML_DOTFSBML_DOT__peg_._1184 or 1624__SBML_DOTFSBML_DOT__peg_._1490 or 1624__SBML_DOTFSBML_DOT__peg_._1504 or 1624__SBML_DOTFSBML_DOT__peg_._1692 | -
rxn00543_c: Ethanol:NAD+ oxidoreductase | NAD + Ethanol <=> NADH + H+ + Acetaldehyde | cytosol | 1.1.1.1, 1.1.1.71 | (1624__SBML_DOTFSBML_DOT__peg_._1389 or 1624__SBML_DOTFSBML_DOT__peg_._1713 or 1624__SBML_DOTFSBML_DOT__peg_._1933 or 1624__SBML_DOTFSBML_DOT__peg_._2040) or (1624__SBML_DOTFSBML_DOT__peg_._1389 or 1624__SBML_DOTFSBML_DOT__peg_._1713 or 1624__SBML_DOTFSBML_DOT__peg_._1933 or 1624__SBML_DOTFSBML_DOT__peg_._2040) | -
rxn00704_c: alpha-D-Glucose 1-phosphate 1,6-phosphomutase | Glucose-1-phosphate <=> D-glucose-6-phosphate | cytosol | 5.4.2.2, 5.4.2.5 | 1624__SBML_DOTFSBML_DOT__peg_._1207 | -
rxn01171_c: D-glucose 1-epimerase | D-Glucose <=> beta-D-Glucose | cytosol | 5.1.3.3 | 1624__SBML_DOTFSBML_DOT__peg_._1209 or 1624__SBML_DOTFSBML_DOT__peg_._1210 or 1624__SBML_DOTFSBML_DOT__peg_._1495 or 1624__SBML_DOTFSBML_DOT__peg_._1496 | -

Genes: 1624__SBML_DOTFSBML_DOT__peg_._251, 1624__SBML_DOTFSBML_DOT__peg_._2261, 1624__SBML_DOTFSBML_DOT__peg_._2262, 1624__SBML_DOTFSBML_DOT__peg_._520, 1624__SBML_DOTFSBML_DOT__peg_._785, 1624__SBML_DOTFSBML_DOT__peg_._1993, 1624__SBML_DOTFSBML_DOT__peg_._1112, 1624__SBML_DOTFSBML_DOT__peg_._311, 1624__SBML_DOTFSBML_DOT__peg_._1303, 1624__SBML_DOTFSBML_DOT__peg_._1600, 1624__SBML_DOTFSBML_DOT__peg_._559, 1624__SBML_DOTFSBML_DOT__peg_._1110, 1624__SBML_DOTFSBML_DOT__peg_._2263, 1624__SBML_DOTFSBML_DOT__peg_._414, 1624__SBML_DOTFSBML_DOT__peg_._1111, 1624__SBML_DOTFSBML_DOT__peg_._1184, 1624__SBML_DOTFSBML_DOT__peg_._1490, 1624__SBML_DOTFSBML_DOT__peg_._1504, 1624__SBML_DOTFSBML_DOT__peg_._1692, 1624__SBML_DOTFSBML_DOT__peg_._1389, 1624__SBML_DOTFSBML_DOT__peg_._1713, 1624__SBML_DOTFSBML_DOT__peg_._1933, 1624__SBML_DOTFSBML_DOT__peg_._2040, 1624__SBML_DOTFSBML_DOT__peg_._41, 1624__SBML_DOTFSBML_DOT__peg_._1109, 1624__SBML_DOTFSBML_DOT__peg_._1122, 1624__SBML_DOTFSBML_DOT__peg_._1207, 1624__SBML_DOTFSBML_DOT__peg_._1209, 1624__SBML_DOTFSBML_DOT__peg_._1210, 1624__SBML_DOTFSBML_DOT__peg_._1495, 1624__SBML_DOTFSBML_DOT__peg_._1496